A KEGG organism pathway
Organism: Paraburkholderia ginsengisoli (Prokaryotes > Bacteria > Betaproteobacteria > Paraburkholderia) (part 6 of 10)
Derived from the reference map by orthology, which does not show that the pathway is active here.

Further reactions
- 3-Methylfumaryl-CoA <=> (3S)-Citramalyl-CoA. 3-Methylfumaryl-CoA + H2O <=> (3S)-Citramalyl-CoA (R09282, EC 4.2.1.153). Catalysed by 3-methylfumaryl-CoA hydratase: I6I06_17970.
- trans,trans-Farnesyl diphosphate <=> Presqualene diphosphate. 2 trans,trans-Farnesyl diphosphate <=> Diphosphate + Presqualene diphosphate (R00702, EC 2.5.1.21). Catalysed by farnesyl-diphosphate farnesyltransferase: I6I06_26880.
- Presqualene diphosphate <=> Squalene. Presqualene diphosphate + NADPH + H+ <=> Diphosphate + Squalene + NADP+ (R02872, EC 2.5.1.21). Catalysed by farnesyl-diphosphate farnesyltransferase: I6I06_26880.
- 2-Hydroxymuconate <=> gamma-Oxalocrotonate (R03966, EC 5.3.2.6). Catalysed by 4-oxalocrotonate tautomerase: I6I06_21145.
- 2-Hydroxy-5-methyl-cis,cis-muconate <=> 2-Oxo-5-methyl-cis-muconate (R05389, EC 5.3.2.6). Catalysed by 4-oxalocrotonate tautomerase: I6I06_21145.
- 3-Oxo-OPC8-CoA <=> OPC6-CoA. OPC6-CoA + Acetyl-CoA <=> CoA + 3-Oxo-OPC8-CoA (R07891, EC 2.3.1.16). Catalysed by acetyl-CoA acyltransferase: I6I06_04375, I6I06_09440.
- 3-Oxo-OPC6-CoA <=> OPC4-CoA. OPC4-CoA + Acetyl-CoA <=> CoA + 3-Oxo-OPC6-CoA (R07895, EC 2.3.1.16). Catalysed by acetyl-CoA acyltransferase: I6I06_04375, I6I06_09440.
- 3-Oxo-OPC4-CoA <=> (+)-7-Isojasmonic acid CoA. (+)-7-Isojasmonic acid CoA + Acetyl-CoA <=> CoA + 3-Oxo-OPC4-CoA (R07899, EC 2.3.1.16). Catalysed by acetyl-CoA acyltransferase: I6I06_04375, I6I06_09440.
- Acetoacetyl-CoA <=> (R)-3-Hydroxybutanoyl-CoA. (R)-3-Hydroxybutanoyl-CoA + NADP+ <=> Acetoacetyl-CoA + NADPH + H+ (R01977, EC 1.1.1.36). Catalysed by acetoacetyl-CoA reductase: I6I06_04685.
- 2-Oxoglutarate <=> L-Glutamate. L-Glutamate + NADP+ + H2O <=> 2-Oxoglutarate + Ammonia + NADPH + H+ (R00248, EC 1.4.1.13, 1.4.1.3). Catalysed by glutamate dehydrogenase (NAD(P)+): I6I06_14585; glutamate synthase (NADPH) large chain: I6I06_13450; glutamate synthase (NADPH) small chain: I6I06_13455.
- 5'-Methylthioadenosine <=> 5-Methylthio-D-ribose. 5'-Methylthioadenosine + H2O <=> Adenine + 5-Methylthio-D-ribose (R01401, EC 3.2.2.9). Catalysed by adenosylhomocysteine nucleosidase: I6I06_00795.
- 5'-Methylthioadenosine <=> S-Methyl-5-thio-D-ribose 1-phosphate. 5'-Methylthioadenosine + Orthophosphate <=> Adenine + S-Methyl-5-thio-D-ribose 1-phosphate (R01402, EC 2.4.2.28). Catalysed by purine-nucleoside/S-methyl-5'-thioadenosine phosphorylase / adenosine deaminase: pgeF.
- 4-Methylthio-2-oxobutanoic acid <=> L-Methionine. 4-Methylthio-2-oxobutanoic acid + L-Glutamate <=> L-Methionine + 2-Oxoglutarate (R07396, EC 2.6.1.57). Catalysed by aromatic-amino-acid transaminase: I6I06_06455, I6I06_23585.
- Geranylgeranyl diphosphate <=> Prephytoene diphosphate. 2 Geranylgeranyl diphosphate <=> Diphosphate + Prephytoene diphosphate (R02065, EC 2.5.1.32). Catalysed by 15-cis-phytoene synthase: I6I06_04515.
- Prephytoene diphosphate <=> 15-cis-Phytoene. Prephytoene diphosphate <=> Diphosphate + 15-cis-Phytoene (R04218, EC 2.5.1.32). Catalysed by 15-cis-phytoene synthase: I6I06_04515.
- (S)-3-Hydroxy-3-methylglutaryl-CoA <=> (R)-Mevalonate. (R)-Mevalonate + CoA + 2 NADP+ <=> (S)-3-Hydroxy-3-methylglutaryl-CoA + 2 NADPH + 2 H+ (R02082, EC 1.1.1.34). Catalysed by hydroxymethylglutaryl-CoA reductase (NADPH): I6I06_02550.
- trans-Anhydromevalonate 5-phosphate <=> Isopentenyl phosphate. trans-Anhydromevalonate 5-phosphate <=> Isopentenyl phosphate + CO2 (R12895, EC 4.1.1.126). Catalysed by flavin prenyltransferase: I6I06_13785.
- Phosphoenolpyruvate <=> Pyruvate. ATP + Pyruvate <=> ADP + Phosphoenolpyruvate (R00200, EC 2.7.1.40). Catalysed by pyruvate kinase: pyk (I6I06_15030).
- 5-Oxopentanoate <=> Glutarate. 5-Oxopentanoate + NAD+ + H2O <=> Glutarate + NADH + H+ (R02401, EC 1.2.1.20). Catalysed by succinate-semialdehyde dehydrogenase / glutarate-semialdehyde dehydrogenase: I6I06_03670, gabD.
- Glutarate <=> Glutaryl-CoA. Glutarate + Succinyl-CoA <=> Glutaryl-CoA + Succinate (R13035, EC 2.8.3.-). Catalysed by glutaryl-CoA transferase: I6I06_00660.
- Glutaryl-CoA <=> Crotonoyl-CoA. Glutaryl-CoA + Electron-transferring flavoprotein <=> Crotonoyl-CoA + Reduced electron-transferring flavoprotein + CO2 (R02488, EC 1.3.8.6). Catalysed by glutaryl-CoA dehydrogenase: I6I06_08865.
- L-Lysine <=> D-Lysine (R00460, EC 5.1.1.10). Catalysed by amino-acid racemase: I6I06_01520.
- D-Lysine <=> 6-Amino-2-oxohexanoate (R13034). Catalysed by D-lysine oxidase: I6I06_25590.
- Delta1-Piperideine-2-carboxylate <=> L-Pipecolate. L-Pipecolate + NADP+ <=> Delta1-Piperideine-2-carboxylate + NADPH + H+ (R02203, EC 1.5.1.1). Catalysed by 1-piperideine-2-carboxylate/1-pyrroline-2-carboxylate reductase [NAD(P)H]: I6I06_21310.
- L-2-Aminoadipate 6-semialdehyde <=> L-2-Aminoadipate (R13037). Catalysed by L-aminoadipate-semialdehyde dehydrogenase: I6I06_18020.
- L-2-Aminoadipate <=> 2-Oxoadipate. L-2-Aminoadipate + 2-Oxoglutarate <=> 2-Oxoadipate + L-Glutamate (R01939, EC 2.6.1.39). Catalysed by 2-aminoadipate transaminase: I6I06_02565, I6I06_07400, I6I06_18030.
- D-Glycerate <=> 2-Phospho-D-glycerate. D-Glycerate + ATP <=> 2-Phospho-D-glycerate + ADP (R08572, EC 2.7.1.165). Catalysed by glycerate 2-kinase: I6I06_04490.
- Demethylmenaquinol <=> Menaquinol. Demethylmenaquinol + S-Adenosyl-L-methionine <=> Menaquinol + S-Adenosyl-L-homocysteine (R09736, EC 2.1.1.163). Catalysed by demethylmenaquinone methyltransferase / 2-methoxy-6-polyprenyl-1,4-benzoquinol methylase: ubiE.
- D-Xylulose <=> D-Xylulose 5-phosphate. ATP + D-Xylulose <=> ADP + D-Xylulose 5-phosphate (R01639, EC 2.7.1.17). Catalysed by xylulokinase: I6I06_15140, xylB (I6I06_15215).
- Coproporphyrin III <=> Fe-coproporphyrin III. Fe-coproporphyrin III + 2 H+ <=> Coproporphyrin III + Fe2+ (R11329, EC 4.99.1.9). Catalysed by protoporphyrin/coproporphyrin ferrochelatase: I6I06_09070.
- L-Galactose <=> L-Galactono-1,4-lactone. L-Galactose + NAD+ <=> L-Galactono-1,4-lactone + NADH + H+ (R07675, EC 1.1.1.122). Catalysed by D-threo-aldose 1-dehydrogenase: I6I06_16915, I6I06_24005.
- Pyruvate <=> L-Alanine. L-Alanine + 2-Oxoglutarate <=> Pyruvate + L-Glutamate (R00258, EC 2.6.1.2). Catalysed by alanine-synthesizing transaminase: I6I06_04890.
- CO2 <=> Formylmethanofuran. Formylmethanofuran + 2 Oxidized ferredoxin + H2O <=> Methanofuran + 2 Reduced ferredoxin + CO2 + 2 H+ (R03015, EC 1.2.7.12). Catalysed by formylmethanofuran dehydrogenase subunit A: I6I06_22590; formylmethanofuran dehydrogenase subunit B: I6I06_22585; formylmethanofuran dehydrogenase subunit C: I6I06_22600.
- Formylmethanofuran <=> 5-Formyl-5,6,7,8-tetrahydromethanopterin. Formylmethanofuran + 5,6,7,8-Tetrahydromethanopterin <=> Methanofuran + 5-Formyl-5,6,7,8-tetrahydromethanopterin (R03390, EC 2.3.1.101). Catalysed by formylmethanofuran--tetrahydromethanopterin N-formyltransferase: fhcD (I6I06_22595).
- 5-Formyl-5,6,7,8-tetrahydromethanopterin <=> 5,10-Methenyltetrahydromethanopterin. 5,10-Methenyltetrahydromethanopterin + H2O <=> 5-Formyl-5,6,7,8-tetrahydromethanopterin + H+ (R03464, EC 3.5.4.27). Catalysed by methenyltetrahydromethanopterin cyclohydrolase: I6I06_22465.
- N-Acetyl-L-citrulline <=> L-Citrulline. N-Acetyl-L-citrulline + H2O <=> Acetate + L-Citrulline (R09107, EC 3.5.1.16). Catalysed by acetylornithine deacetylase: argE.
- Anthraniloyl-CoA <=> 2-Methylquinolin-4-ol. Anthraniloyl-CoA + 2 Malonyl-CoA <=> 2-Methylquinolin-4-ol + 3 CO2 + 3 CoA (R12049, EC 2.3.1.-). Catalysed by acyl carrier protein: acpP (I6I06_00225), I6I06_16230, I6I06_16235, I6I06_22000.
- Indoleglycerol phosphate <=> Indole. Indoleglycerol phosphate <=> Indole + D-Glyceraldehyde 3-phosphate (R02340, EC 4.2.1.20). Catalysed by tryptophan synthase alpha chain: I6I06_17300; tryptophan synthase beta chain: trpB.
- Acetate <=> Acetyl-CoA. ATP + Acetate + CoA <=> AMP + Diphosphate + Acetyl-CoA (R00235, EC 6.2.1.1). Catalysed by acetyl-CoA synthetase: I6I06_01040, acs (I6I06_06355), I6I06_24130, acs (I6I06_24660).
- L-Gulonate <=> L-Gulono-1,4-lactone. L-Gulono-1,4-lactone + H2O <=> L-Gulonate (R02933, EC 3.1.1.17). Catalysed by gluconolactonase: I6I06_26320.
- 5,10-Methylenetetrahydrofolate <=> 5-Methyltetrahydrofolate. 5-Methyltetrahydrofolate + NAD+ <=> 5,10-Methylenetetrahydrofolate + NADH + H+ (R07168, EC 1.5.1.54). Catalysed by methylenetetrahydrofolate reductase (NADH): metF (I6I06_12305).
- 2-Dehydro-3-deoxy-D-gluconate <=> 2-Dehydro-3-deoxy-6-phospho-D-gluconate. ATP + 2-Dehydro-3-deoxy-D-gluconate <=> ADP + 2-Dehydro-3-deoxy-6-phospho-D-gluconate (R01541, EC 2.7.1.45). Catalysed by 2-dehydro-3-deoxygluconokinase: I6I06_03320, I6I06_04665.
- Phosphoenolpyruvate <=> 3-Phosphonopyruvate (R00661, EC 5.4.2.9). Catalysed by phosphoenolpyruvate phosphomutase: aepX (I6I06_19275).
- 3-Phosphonopyruvate <=> Phosphonoacetaldehyde. 3-Phosphonopyruvate <=> Phosphonoacetaldehyde + CO2 (R04053, EC 4.1.1.82). Catalysed by phosphonopyruvate decarboxylase: aepY (I6I06_19280).
- Thiamin monophosphate <=> Thiamine. Thiamin monophosphate + H2O <=> Thiamine + Orthophosphate (R02135, EC 3.1.3.100). Catalysed by ribosome biogenesis GTPase / thiamine phosphate phosphatase: rsgA (I6I06_16780).
- 2-trans,6-trans-Farnesal <=> Farnesoic acid. 2-trans,6-trans-Farnesal + NAD+ + H2O <=> Farnesoic acid + NADH + H+ (R08146, EC 1.2.1.3). Catalysed by aldehyde dehydrogenase (NAD+): I6I06_07635, I6I06_18545, I6I06_19210.
- Maleic acid <=> Fumarate (R01087, EC 5.2.1.1). Catalysed by maleate isomerase: I6I06_25445.
- L-Threonine <=> 2-Oxobutanoate. L-Threonine <=> 2-Oxobutanoate + Ammonia (R00996, EC 4.3.1.19). Catalysed by threonine dehydratase: ilvA, I6I06_04565.
- S-Adenosyl-L-homocysteine <=> S-Ribosyl-L-homocysteine. S-Adenosyl-L-homocysteine + H2O <=> S-Ribosyl-L-homocysteine + Adenine (R00194, EC 3.2.2.9). Catalysed by adenosylhomocysteine nucleosidase: I6I06_00795.
- 7,8-Dihydroneopterin 3'-triphosphate <=> 6-Pyruvoyltetrahydropterin. 7,8-Dihydroneopterin 3'-triphosphate <=> 6-Pyruvoyltetrahydropterin + Triphosphate (R04286, EC 4.2.3.12). Catalysed by 6-pyruvoyltetrahydropterin/6-carboxytetrahydropterin synthase: queD.
- L-Serine <=> O-Acetyl-L-serine. L-Serine + Acetyl-CoA <=> O-Acetyl-L-serine + CoA (R00586, EC 2.3.1.30). Catalysed by serine O-acetyltransferase: cysE (I6I06_01950), I6I06_26275.
- [5-(Aminomethyl)furan-3-yl]methyl diphosphate + gamma-Glutamyltyramine <=> (4-{4-[2-(gamma-L-Glutamylamino)ethyl]phenoxymethyl}furan-2-yl)methanamine. [5-(Aminomethyl)furan-3-yl]methyl diphosphate + gamma-Glutamyltyramine <=> (4-{4-[2-(gamma-L-Glutamylamino)ethyl]phenoxymethyl}furan-2-yl)methanamine + Diphosphate (R11040, EC 2.5.1.131). Catalysed by (4-(4-[2-(gamma-L-glutamylamino)ethyl]phenoxymethyl)furan-2-yl)methanamine synthase: I6I06_22570.
- Ammonia <=> L-Glutamine. ATP + L-Glutamate + Ammonia <=> ADP + Orthophosphate + L-Glutamine (R00253, EC 6.3.1.2). Catalysed by glutamine synthetase: glnA (I6I06_01485), I6I06_24520.
- (2R)-3-Sulfolactate <=> 3-Sulfopyruvate. (2R)-3-Sulfolactate + NAD+ <=> 3-Sulfopyruvate + NADH + H+ (R07136, EC 1.1.1.37). Catalysed by malate dehydrogenase: I6I06_17205.
- Propanoyl-CoA <=> Propenoyl-CoA. Electron-transferring flavoprotein + Propanoyl-CoA <=> Reduced electron-transferring flavoprotein + Propenoyl-CoA (R04432, EC 1.3.8.1). Catalysed by butyryl-CoA dehydrogenase: I6I06_10380.
- 3-Oxopropanoate <=> Acetyl-CoA. 3-Oxopropanoate + CoA + NAD+ <=> Acetyl-CoA + CO2 + NADH + H+ (R00705, EC 1.2.1.18, 1.2.1.27). Catalysed by malonate-semialdehyde dehydrogenase (acetylating) / methylmalonate-semialdehyde dehydrogenase: I6I06_11655, I6I06_20175, I6I06_24125.
- 3-Oxopropanoate <=> Acetyl-CoA. 3-Oxopropanoate + CoA + NADP+ <=> Acetyl-CoA + CO2 + NADPH + H+ (R00706, EC 1.2.1.18). Catalysed by malonate-semialdehyde dehydrogenase (acetylating) / methylmalonate-semialdehyde dehydrogenase: I6I06_11655, I6I06_20175, I6I06_24125.
- Reduced FMN <=> FMN. Reduced FMN + NAD+ <=> FMN + NADH + H+ (R05705, EC 1.5.1.36). Catalysed by flavin reductase (NADH): hpaC (I6I06_03785).
- D-Altronate <=> 2-Dehydro-3-deoxy-D-gluconate. D-Altronate <=> 2-Dehydro-3-deoxy-D-gluconate + H2O (R01540, EC 4.2.1.7). Catalysed by altronate dehydratase large subunit: I6I06_16910.
- Uracil <=> (Z)-3-Ureidoacrylate peracid. Uracil + Reduced FMN + Oxygen <=> (Z)-3-Ureidoacrylate peracid + FMN (R09936, EC 1.14.99.46). Catalysed by flavin reductase: I6I06_22025.
- 3-Aminopropanal <=> beta-Alanine. 3-Aminopropanal + NAD+ + H2O <=> beta-Alanine + NADH + H+ (R00904, EC 1.2.1.3). Catalysed by aldehyde dehydrogenase (NAD+): I6I06_07635, I6I06_18545, I6I06_19210.
- 8-Amino-7-(carboxyamino)nonanoate <=> Dethiobiotin. 8-Amino-7-(carboxyamino)nonanoate + ATP <=> Dethiobiotin + ADP + Orthophosphate (R12934, EC 6.3.3.3). Catalysed by dethiobiotin synthetase: bioD.
- CDP-4-dehydro-6-deoxy-D-glucose <=> CDP-4-dehydro-3,6-dideoxy-D-glucose. CDP-4-dehydro-3,6-dideoxy-D-glucose + NAD+ + H2O <=> CDP-4-dehydro-6-deoxy-D-glucose + NADH + H+ (R03391, EC 1.17.1.1). Catalysed by CDP-4-dehydro-6-deoxyglucose reductase, E3: I6I06_15715.
- CDP-4-dehydro-6-deoxy-D-glucose <=> CDP-4-dehydro-3,6-dideoxy-D-glucose. CDP-4-dehydro-3,6-dideoxy-D-glucose + NADP+ + H2O <=> CDP-4-dehydro-6-deoxy-D-glucose + NADPH + H+ (R03392, EC 1.17.1.1). Catalysed by CDP-4-dehydro-6-deoxyglucose reductase, E3: I6I06_15715.
- L-Histidine <=> Hercynine. L-Histidine + 3 S-Adenosyl-L-methionine + H+ <=> Hercynine + 3 S-Adenosyl-L-homocysteine (R01169, EC 2.1.1.44). Catalysed by L-histidine Nalpha-methyltransferase: egtD (I6I06_27965).
- 1D-myo-Inositol 3-phosphate <=> myo-Inositol. 1D-myo-Inositol 3-phosphate + H2O <=> myo-Inositol + Orthophosphate (R01187, EC 3.1.3.25). Catalysed by myo-inositol-1(or 4)-monophosphatase: I6I06_01940.
- gamma-L-Glutamylputrescine <=> gamma-Glutamyl-gamma-aminobutyraldehyde. gamma-L-Glutamylputrescine + H2O + Oxygen <=> gamma-Glutamyl-gamma-aminobutyraldehyde + Ammonia + Hydrogen peroxide (R07415, EC 1.4.3.-). Catalysed by gamma-glutamylputrescine oxidase: I6I06_25070, I6I06_26640.
- (S)-Malate <=> Pyruvate + CO2. (S)-Malate + NADP+ <=> Pyruvate + CO2 + NADPH + H+ (R00216, EC 1.1.1.40). Catalysed by malate dehydrogenase (oxaloacetate-decarboxylating)(NADP+): I6I06_12995, I6I06_14440.
- 1-Acyl-sn-glycerol 3-phosphate <=> Phosphatidate. Phosphatidate + CoA <=> 1-Acyl-sn-glycerol 3-phosphate + Acyl-CoA (R02241, EC 2.3.1.51). Catalysed by 1-acyl-sn-glycerol-3-phosphate acyltransferase: I6I06_08540, I6I06_09335.
- (S)-1-Pyrroline-5-carboxylate <=> L-Proline. L-Proline + NAD+ <=> (S)-1-Pyrroline-5-carboxylate + NADH + H+ (R01248, EC 1.5.1.2). Catalysed by pyrroline-5-carboxylate reductase: I6I06_09155.
- Prephenate <=> 3-(4-Hydroxyphenyl)pyruvate. Prephenate + NAD+ <=> 3-(4-Hydroxyphenyl)pyruvate + CO2 + NADH + H+ (R01728, EC 1.3.1.12). Catalysed by prephenate dehydrogenase: I6I06_16610.
- Prephenate <=> L-Arogenate. Oxaloacetate + L-Arogenate <=> L-Aspartate + Prephenate (R01731, EC 2.6.1.57). Catalysed by aromatic-amino-acid transaminase: I6I06_06455, I6I06_23585.
- L-Ornithine <=> D-Ornithine (R00672, EC 5.1.1.10). Catalysed by amino-acid racemase: I6I06_01520.
- L-Arogenate <=> L-Phenylalanine. L-Arogenate <=> L-Phenylalanine + H2O + CO2 (R00691, EC 4.2.1.51, 4.2.1.91). Catalysed by cyclohexadienyl dehydratase: I6I06_11785; chorismate mutase / prephenate dehydratase: pheA.
- N-Acylsphingosine <=> Glucosylceramide. UDP-glucose + N-Acylsphingosine <=> UDP + Glucosylceramide (R01497, EC 2.4.1.80). Catalysed by ceramide glucosyltransferase: hpnI (I6I06_03710).
- Nitrite <=> Ammonia. Ammonia + 3 NAD+ + 2 H2O <=> Nitrite + 3 NADH + 3 H+ (R00787, EC 1.7.1.15). Catalysed by nitrite reductase (NADH) large subunit: nirB (I6I06_04100); nitrite reductase (NADH) small subunit: nirD (I6I06_04095).
- Methanol <=> Formaldehyde. Methanol + 2 Ferricytochrome cL <=> Formaldehyde + 2 Ferrocytochrome cL + 2 H+ (R01146, EC 1.1.2.10). Catalysed by lanthanide-dependent methanol dehydrogenase: I6I06_22440.
- Thiosulfate <=> Tetrathionate. 2 Thiosulfate + 2 Ferricytochrome c <=> Tetrathionate + 2 Ferrocytochrome c (R00029, EC 1.8.2.2). Catalysed by thiosulfate dehydrogenase: I6I06_02040.
- Hexadecanoic acid <=> Palmitoyl-CoA. ATP + Hexadecanoic acid + CoA <=> AMP + Palmitoyl-CoA + Diphosphate (R01280, EC 6.2.1.3). Catalysed by long-chain-fatty-acid---CoA ligase: I6I06_05465, I6I06_14015, I6I06_15350, I6I06_17885, I6I06_18925.
- Ubiquinone + NADH + H+ => Ubiquinol + NAD+. Ubiquinone + NADH + H+ + 4 H+ <=> Ubiquinol + NAD+ + 4 H+ (R11945, EC 7.1.1.2). Catalysed by NADH-quinone oxidoreductase subunit E: nuoE (I6I06_06765); NADH-quinone oxidoreductase subunit F: nuoF (I6I06_06760); NADH-quinone oxidoreductase subunit G: I6I06_06755; NADH-quinone oxidoreductase subunit H: nuoH (I6I06_06750); NADH-quinone oxidoreductase subunit I: nuoI (I6I06_06745); NADH-quinone oxidoreductase subunit J: I6I06_06740; NADH-quinone oxidoreductase subunit K: nuoK (I6I06_06735); NADH-quinone oxidoreductase subunit L: nuoL (I6I06_06730); NADH-quinone oxidoreductase subunit M: I6I06_06725, I6I06_21840; NADH-quinone oxidoreductase subunit N: nuoN (I6I06_06720).
- D-Ribose 5-phosphate <=> 5-Phospho-alpha-D-ribose 1-diphosphate. ATP + D-Ribose 5-phosphate <=> AMP + 5-Phospho-alpha-D-ribose 1-diphosphate (R01049, EC 2.7.6.1). Catalysed by ribose-phosphate pyrophosphokinase: I6I06_09805, I6I06_21985.
- Thiosulfate <=> Sulfate. Thiosulfate + 5 H2O + 8 Ferricytochrome c <=> 2 Sulfate + 8 Ferrocytochrome c + 10 H+ (R10151). Catalysed by sulfane dehydrogenase subunit SoxC: soxC (I6I06_26410); S-disulfanyl-L-cysteine oxidoreductase SoxD: I6I06_26405.
- 2-Oxoadipate <=> Glutaryl-CoA. 2-Oxoadipate + CoA + NAD+ <=> Glutaryl-CoA + CO2 + NADH + H+ (R01933, EC 1.2.1.-). Catalysed by dihydrolipoyl dehydrogenase: lpdA; 2-oxoglutarate dehydrogenase E2 component (dihydrolipoamide succinyltransferase): odhB.
- 3-Dehydroshikimate <=> 3,4-Dihydroxybenzoate. 3-Dehydroshikimate <=> 3,4-Dihydroxybenzoate + H2O (R01627, EC 4.2.1.118). Catalysed by 3-dehydroshikimate dehydratase: I6I06_25160.
- Malonyl-[acyl-carrier protein] + Hexadecanoyl-[acp] <=> 3-Oxostearoyl-[acp]. Hexadecanoyl-[acp] + Malonyl-[acyl-carrier protein] <=> 3-Oxostearoyl-[acp] + Acyl-carrier protein + CO2 (R07762, EC 2.3.1.179, 2.3.1.41). Catalysed by 3-oxoacyl-[acyl-carrier-protein] synthase I: I6I06_16280, I6I06_16300; 3-oxoacyl-[acyl-carrier-protein] synthase II: fabF, I6I06_16295.
- 3-Oxostearoyl-[acp] <=> (3R)-3-Hydroxyoctadecanoyl-[acyl-carrier protein]. 3-Oxostearoyl-[acp] + NADPH + H+ <=> (3R)-3-Hydroxyoctadecanoyl-[acyl-carrier protein] + NADP+ (R07763, EC 1.1.1.100). Catalysed by 3-oxoacyl-[acyl-carrier protein] reductase: fabG, I6I06_03795, I6I06_03885, I6I06_05450, I6I06_06270, I6I06_06980, I6I06_07640, I6I06_18210, I6I06_25465.
- (3R)-3-Hydroxyoctadecanoyl-[acyl-carrier protein] <=> (2E)-Octadecenoyl-[acp]. (3R)-3-Hydroxyoctadecanoyl-[acyl-carrier protein] <=> (2E)-Octadecenoyl-[acp] + H2O (R07764, EC 2.3.1.-, 4.2.1.-). Catalysed by 3-hydroxyacyl-[acyl-carrier-protein] dehydratase: fabZ.
- (2E)-Octadecenoyl-[acp] <=> Octadecanoyl-[acyl-carrier protein]. (2E)-Octadecenoyl-[acp] + NADH + H+ <=> Octadecanoyl-[acyl-carrier protein] + NAD+ (R07765, EC 1.3.1.9). Catalysed by enoyl-[acyl-carrier protein] reductase I: fabI.
- Octanoic acid <=> [Lipoyl-carrier protein E2]-N6-octanoyl-L-lysine. ATP + Octanoic acid + Lipoyl-carrier protein E2 <=> [Lipoyl-carrier protein E2]-N6-octanoyl-L-lysine + AMP + Diphosphate (R12429, EC 6.3.1.20). Catalysed by lipoate---protein ligase: I6I06_17950.
- Retinol <=> Retinal. Retinol + NAD+ <=> Retinal + NADH + H+ (R02124, EC 1.1.1.1). Catalysed by alcohol dehydrogenase: I6I06_18770; S-(hydroxymethyl)glutathione dehydrogenase / alcohol dehydrogenase: I6I06_15145; alcohol dehydrogenase, propanol-preferring: I6I06_24715.
- CoA <=> Acyl-carrier protein. CoA + Apo-[acyl-carrier protein] <=> Adenosine 3',5'-bisphosphate + Acyl-carrier protein (R01625, EC 2.7.8.7, 2.7.8.-). Catalysed by holo-[acyl-carrier protein] synthase: I6I06_00295; 4'-phosphopantetheinyl transferase: I6I06_02035.
- Acetoacetyl-CoA <=> Acetoacetate. Succinyl-CoA + Acetoacetate <=> Succinate + Acetoacetyl-CoA (R00410, EC 2.8.3.5). Catalysed by 3-oxoacid CoA-transferase subunit A: I6I06_00930; 3-oxoacid CoA-transferase subunit B: I6I06_00935.
- Acetoacetyl-CoA <=> Acetoacetate. ATP + Acetoacetate + CoA <=> AMP + Diphosphate + Acetoacetyl-CoA (R01357, EC 6.2.1.16). Catalysed by acetoacetyl-CoA synthetase: I6I06_08670.
- Acetoacetyl-CoA <=> (S)-3-Hydroxybutanoyl-CoA. (S)-3-Hydroxybutanoyl-CoA + NADP+ <=> Acetoacetyl-CoA + NADPH + H+ (R01976, EC 1.1.1.157). Catalysed by 3-hydroxybutyryl-CoA dehydrogenase: I6I06_06650, I6I06_17000.
- (R)-3-Hydroxybutanoyl-CoA <=> Poly-beta-hydroxybutyrate. n (R)-3-Hydroxybutanoyl-CoA <=> Poly-beta-hydroxybutyrate + n CoA (R04254, EC 2.3.1.304). Catalysed by poly[(R)-3-hydroxyalkanoate] polymerase subunit PhaC: phaC (I6I06_04695).
- Poly-beta-hydroxybutyrate <=> (R)-3-((R)-3-Hydroxybutanoyloxy)butanoate. Poly-beta-hydroxybutyrate + H2O <=> Poly[(R)-3-hydroxybutanoate]x + (R)-3-((R)-3-Hydroxybutanoyloxy)butanoate (R05118, EC 3.1.1.75). Catalysed by poly(3-hydroxybutyrate) depolymerase: I6I06_07280.
- (R)-3-((R)-3-Hydroxybutanoyloxy)butanoate <=> (R)-3-Hydroxybutanoate. (R)-3-((R)-3-Hydroxybutanoyloxy)butanoate + H2O <=> 2 (R)-3-Hydroxybutanoate (R00048, EC 3.1.1.22). Catalysed by hydroxybutyrate-dimer hydrolase: I6I06_19325.
- Crotonoyl-CoA <=> Butanoyl-CoA. Butanoyl-CoA + NAD+ <=> Crotonoyl-CoA + NADH + H+ (R01171, EC 1.3.1.44). Catalysed by enoyl-[acyl-carrier protein] reductase / trans-2-enoyl-CoA reductase (NAD+): I6I06_04015.
- 3-Oxopropanoate <=> beta-Alanine. L-Alanine + 3-Oxopropanoate <=> Pyruvate + beta-Alanine (R00907, EC 2.6.1.18). Catalysed by beta-alanine--pyruvate transaminase: I6I06_08255, I6I06_26095.
- 3-Oxopropanoate <=> beta-Alanine. beta-Alanine + 2-Oxoglutarate <=> 3-Oxopropanoate + L-Glutamate (R00908, EC 2.6.1.19). Catalysed by 4-aminobutyrate aminotransferase: I6I06_25395.
- Propanoyl-CoA <=> Propanoyl phosphate. Propanoyl-CoA + Orthophosphate <=> Propanoyl phosphate + CoA (R00921, EC 2.3.1.8). Catalysed by phosphate acetyltransferase: I6I06_26050.
- Propanoyl-CoA <=> 2-Methylacetoacetyl-CoA. Propanoyl-CoA + Acetyl-CoA <=> CoA + 2-Methylacetoacetyl-CoA (R00927, EC 2.3.1.16). Catalysed by acetyl-CoA acyltransferase: I6I06_04375, I6I06_09440.
- 2,5-Dichloro-4-oxohex-2-enedioate <=> 2,5-Dichloro-carboxymethylenebut-2-en-4-olide. 2,5-Dichloro-carboxymethylenebut-2-en-4-olide + H2O <=> 2,5-Dichloro-4-oxohex-2-enedioate (R06835, EC 3.1.1.45). Catalysed by carboxymethylenebutenolidase: I6I06_10730, I6I06_17555, I6I06_26680, I6I06_27450.
- L-Glutamate <=> L-Glutamine. L-Glutamine + H2O <=> L-Glutamate + Ammonia (R00256, EC 6.3.5.5). Catalysed by carbamoyl-phosphate synthase large subunit: carB; carbamoyl-phosphate synthase small subunit: carA.
- L-Glutamate <=> D-Glutamate (R00260, EC 5.1.1.3). Catalysed by glutamate racemase: I6I06_06380.
- 2-Oxoglutarate <=> L-Glutamate. 2 L-Glutamate + NADP+ <=> L-Glutamine + 2-Oxoglutarate + NADPH + H+ (R00114, EC 1.4.1.13). Catalysed by glutamate synthase (NADPH) large chain: I6I06_13450; glutamate synthase (NADPH) small chain: I6I06_13455.
- L-Glutamate <=> (S)-1-Pyrroline-5-carboxylate. (S)-1-Pyrroline-5-carboxylate + NAD+ + 2 H2O <=> L-Glutamate + NADH + H+ (R00707, EC 1.2.1.88). Catalysed by RHH-type transcriptional regulator, proline utilization regulon repressor / proline dehydrogenase / delta 1-pyrroline-5-carboxylate dehydrogenase: putA.
- 2-Oxoglutarate <=> L-Glutamate. L-Glutamate + NAD+ + H2O <=> 2-Oxoglutarate + Ammonia + NADH + H+ (R00243, EC 1.4.1.2, 1.4.1.3). Catalysed by glutamate dehydrogenase (NAD(P)+): I6I06_14585; glutamate dehydrogenase: I6I06_25370.
- Glyoxylate <=> 2-Hydroxy-3-oxopropanoate. 2 Glyoxylate <=> 2-Hydroxy-3-oxopropanoate + CO2 (R00013, EC 4.1.1.47). Catalysed by tartronate-semialdehyde synthase: gcl (I6I06_05005).
- 2-Hydroxy-3-oxopropanoate <=> 2-Dehydro-3-deoxy-D-glucarate. 2-Hydroxy-3-oxopropanoate + Pyruvate <=> 2-Dehydro-3-deoxy-D-glucarate (R03277, EC 4.1.2.20). Catalysed by 2-dehydro-3-deoxyglucarate aldolase: I6I06_11090, garL (I6I06_21085).
- Glyoxylate <=> Glycolate. Glycolate + NADP+ <=> Glyoxylate + NADPH + H+ (R00465, EC 1.1.1.79). Catalysed by glyoxylate/hydroxypyruvate/2-ketogluconate reductase: I6I06_00125, I6I06_03330; glyoxylate/hydroxypyruvate reductase: I6I06_10425.
- L-erythro-4-Hydroxyglutamate <=> L-1-Pyrroline-3-hydroxy-5-carboxylate. L-1-Pyrroline-3-hydroxy-5-carboxylate + NAD+ + 2 H2O <=> L-erythro-4-Hydroxyglutamate + NADH + H+ (R04444, EC 1.2.1.88). Catalysed by RHH-type transcriptional regulator, proline utilization regulon repressor / proline dehydrogenase / delta 1-pyrroline-5-carboxylate dehydrogenase: putA.
- L-erythro-4-Hydroxyglutamate <=> L-1-Pyrroline-3-hydroxy-5-carboxylate. L-1-Pyrroline-3-hydroxy-5-carboxylate + NADP+ + 2 H2O <=> L-erythro-4-Hydroxyglutamate + NADPH + H+ (R04445, EC 1.2.1.88). Catalysed by RHH-type transcriptional regulator, proline utilization regulon repressor / proline dehydrogenase / delta 1-pyrroline-5-carboxylate dehydrogenase: putA.
- L-erythro-4-Hydroxyglutamate <=> L-4-Hydroxyglutamate semialdehyde. L-erythro-4-Hydroxyglutamate + NADH + H+ <=> L-4-Hydroxyglutamate semialdehyde + NAD+ + H2O (R05051, EC 1.2.1.88). Catalysed by RHH-type transcriptional regulator, proline utilization regulon repressor / proline dehydrogenase / delta 1-pyrroline-5-carboxylate dehydrogenase: putA.
- (4R)-4-Hydroxy-2-oxoglutarate <=> L-erythro-4-Hydroxyglutamate. D-Aspartate + (4R)-4-Hydroxy-2-oxoglutarate <=> Oxaloacetate + L-erythro-4-Hydroxyglutamate (R05053, EC 2.6.1.21). Catalysed by D-alanine transaminase: I6I06_10190.
- Glyoxylate <=> Glycolate. Glycolate + Acceptor <=> Glyoxylate + Reduced acceptor (R00476, EC 1.1.99.14). Catalysed by glycolate dehydrogenase FAD-linked subunit: I6I06_09135; glycolate dehydrogenase FAD-binding subunit: glcE; glycolate dehydrogenase iron-sulfur subunit: glcF.
- L-Serine + Glyoxylate <=> Glycine + Hydroxypyruvate. L-Serine + Pyruvate <=> Hydroxypyruvate + L-Alanine (R00585, EC 2.6.1.51). Catalysed by alanine-glyoxylate transaminase / serine-glyoxylate transaminase / serine-pyruvate transaminase: I6I06_08790, I6I06_28265.
- Pyridoxine <=> Pyridoxine phosphate. ATP + Pyridoxine <=> ADP + Pyridoxine phosphate (R01909, EC 2.7.1.35). Catalysed by pyridoxine kinase: pdxY (I6I06_06015).
- Hydroxypyruvate <=> 2-Hydroxy-3-oxopropanoate (R01394, EC 5.3.1.22). Catalysed by hydroxypyruvate isomerase: hyi (I6I06_05010).
- Glycine <=> L-2-Amino-3-oxobutanoic acid. Acetyl-CoA + Glycine <=> CoA + L-2-Amino-3-oxobutanoic acid (R00371, EC 2.3.1.29). Catalysed by glycine C-acetyltransferase: I6I06_28140.
- Glycine <=> L-Threonine. L-Threonine <=> Glycine + Acetaldehyde (R00751, EC 4.1.2.48). Catalysed by threonine aldolase: I6I06_00680, ltaE (I6I06_19440).
- L-Threonine <=> L-2-Amino-3-oxobutanoic acid. L-Threonine + NAD+ <=> L-2-Amino-3-oxobutanoic acid + NADH + H+ (R01465, EC 1.1.1.103). Catalysed by threonine 3-dehydrogenase: tdh (I6I06_28145).
- L-Aspartate <=> D-Aspartate (R00491, EC 5.1.1.13). Catalysed by aspartate racemase: I6I06_06225.
- Acetate <=> Acetyl adenylate. ATP + Acetate <=> Diphosphate + Acetyl adenylate (R00316, EC 6.2.1.1). Catalysed by acetyl-CoA synthetase: I6I06_01040, acs, I6I06_24130.
- Acetyl adenylate <=> Acetyl-CoA. Acetyl adenylate + CoA <=> AMP + Acetyl-CoA (R00236, EC 6.2.1.1). Catalysed by acetyl-CoA synthetase: I6I06_01040, acs, I6I06_24130.
- Acetaldehyde <=> Acetate. Acetaldehyde + NAD+ + H2O <=> Acetate + NADH + H+ (R00710, EC 1.2.1.3). Catalysed by aldehyde dehydrogenase (NAD+): I6I06_07635, I6I06_18545, I6I06_19210.
- Acetaldehyde <=> Acetate. Acetaldehyde + NADP+ + H2O <=> Acetate + NADPH + H+ (R00711, EC 1.2.1.-). Catalysed by aldehyde dehydrogenase: I6I06_11250.
- Acetaldehyde <=> Phosphonoacetaldehyde. Phosphonoacetaldehyde + H2O <=> Acetaldehyde + Orthophosphate (R00747, EC 3.11.1.1). Catalysed by phosphonoacetaldehyde hydrolase: I6I06_03900.
- alpha-D-Ribose 1-methylphosphonate 5-triphosphate <=> alpha-D-Ribose 1-methylphosphonate 5-phosphate. alpha-D-Ribose 1-methylphosphonate 5-triphosphate + H2O <=> alpha-D-Ribose 1-methylphosphonate 5-phosphate + Diphosphate (R10186, EC 3.6.1.63). Catalysed by alpha-D-ribose 1-methylphosphonate 5-triphosphate diphosphatase: I6I06_19560.
- D-Ribose 1,5-bisphosphate <=> 5-Phospho-alpha-D-ribose 1-diphosphate. D-Ribose 1,5-bisphosphate + ATP <=> 5-Phospho-alpha-D-ribose 1-diphosphate + ADP (R06836, EC 2.7.4.23). Catalysed by ribose 1,5-bisphosphokinase: phnN (I6I06_19575).
- Pyruvate <=> (R)-Lactate. (R)-Lactate + 2 Ferricytochrome c <=> Pyruvate + 2 Ferrocytochrome c + 2 H+ (R00197, EC 1.1.2.4). Catalysed by D-lactate dehydrogenase (cytochrome): I6I06_09130.
- Acetyl phosphate <=> Acetate. Acetyl phosphate + H2O <=> Acetate + Orthophosphate (R00317, EC 3.6.1.7). Catalysed by acylphosphatase: I6I06_12590, I6I06_27970.
- Pyruvate <=> Acetyl-CoA. Pyruvate + CoA + NAD+ <=> Acetyl-CoA + CO2 + NADH + H+ (R00209, EC 1.2.1.104). Catalysed by pyruvate dehydrogenase E1 component: aceE (I6I06_01565), mdeB (I6I06_11385); dihydrolipoyl dehydrogenase: lpdA; pyruvate dehydrogenase E2 component (dihydrolipoyllysine-residue acetyltransferase): aceF (I6I06_01570).
- Pyruvate <=> (R)-Lactate. (R)-Lactate + NAD+ <=> Pyruvate + NADH + H+ (R00704, EC 1.1.1.28). Catalysed by D-lactate dehydrogenase: I6I06_03515, I6I06_08810.
- Pyruvate <=> L-Cysteine. L-Cysteine + H2O <=> Hydrogen sulfide + Pyruvate + Ammonia (R00782, EC 4.4.1.13). Catalysed by cysteine-S-conjugate beta-lyase: I6I06_04650.
- L-Cystine <=> Thiocysteine. L-Cystine + H2O <=> Pyruvate + Ammonia + Thiocysteine (R02408, EC 4.4.1.13). Catalysed by cysteine-S-conjugate beta-lyase: I6I06_04650.
- Pyruvate <=> D-Alanine. D-Alanine + 2-Oxoglutarate <=> Pyruvate + D-Glutamate (R01148, EC 2.6.1.21). Catalysed by D-alanine transaminase: I6I06_10190.
- D-Alanine <=> D-Alanyl-D-alanine. ATP + 2 D-Alanine <=> ADP + Orthophosphate + D-Alanyl-D-alanine (R01150, EC 6.3.2.4). Catalysed by D-alanine-D-alanine ligase: I6I06_14085.
- Pyruvate <=> D-Alanine. D-Amino acid + Pyruvate <=> 2-Oxo acid + D-Alanine (R01344, EC 2.6.1.21). Catalysed by D-alanine transaminase: I6I06_10190.
- Pyruvate <=> Mercaptopyruvate. Mercaptopyruvate + Thioredoxin <=> Hydrogen sulfide + Pyruvate + Thioredoxin disulfide (R03105, EC 2.8.1.2). Catalysed by thiosulfate/3-mercaptopyruvate sulfurtransferase: I6I06_17560.
- L-Cysteine <=> D-Cysteine (R00903, EC 5.1.1.10). Catalysed by amino-acid racemase: I6I06_01520.
- Pyruvate <=> Acetate. Pyruvate + Ubiquinone + H2O <=> Acetate + Ubiquinol + CO2 (R03145, EC 1.2.5.1). Catalysed by pyruvate dehydrogenase (quinone): poxB (I6I06_15790).
- 3-Sulfino-L-alanine <=> Sulfur dioxide. 3-Sulfino-L-alanine <=> L-Alanine + Sulfur dioxide (R00863, EC 4.1.1.12). Catalysed by aspartate 4-decarboxylase: I6I06_08795.
- L-Cysteine + [Enzyme]-cysteine <=> [Enzyme]-S-sulfanylcysteine. [Enzyme]-cysteine + L-Cysteine <=> [Enzyme]-S-sulfanylcysteine + L-Alanine (R07460, EC 2.8.1.7). Catalysed by cysteine desulfurase: I6I06_01625.
- Phosphoenolpyruvate <=> Pyruvate. Nucleoside triphosphate + Pyruvate <=> NDP + Phosphoenolpyruvate (R02320, EC 2.7.1.40). Catalysed by pyruvate kinase: pyk.

Name of this pathway: Metabolic pathways - Paraburkholderia ginsengisoli
KEGG pathway pgis01100
